A KEGG organism pathway
Organism: Marinobacter salarius (Prokaryotes > Bacteria > other Gammaproteobacteria > Marinobacter)
Genes are placed on KEGG's reference pathway by orthology. The organism may not use every step.

Reaction sequence 1 (genes listed for only part of it):
1. Catechol => 2-Hydroxymuconate semialdehyde. Catechol + Oxygen <=> 2-Hydroxymuconate semialdehyde (R00816, EC 1.13.11.2). Catalysed by catechol 2,3-dioxygenase: AU15_22465.
2. 2-Hydroxymuconate semialdehyde => 2-Hydroxymuconate. 2-Hydroxymuconate semialdehyde + NAD+ + H2O <=> 2-Hydroxymuconate + NADH + H+ (R02762, EC 1.2.1.85). Catalysed by aminomuconate-semialdehyde/2-hydroxymuconate-6-semialdehyde dehydrogenase: AU15_09320, AU15_22425.
3. 2-Hydroxymuconate <=> gamma-Oxalocrotonate (R03966, EC 5.3.2.6). Catalysed by 4-oxalocrotonate tautomerase: AU15_09360, AU15_17605, AU15_21060, AU15_22105.
4. gamma-Oxalocrotonate => 2-Hydroxy-2,4-pentadienoate. gamma-Oxalocrotonate <=> 2-Hydroxy-2,4-pentadienoate + CO2 (R02602, EC 4.1.1.77). Catalysed by 2-oxo-3-hexenedioate decarboxylase: AU15_09345, AU15_21065, AU15_22100.
Alternative to steps 2-4: 2-Hydroxymuconate semialdehyde => 2-Hydroxy-2,4-pentadienoate. 2-Hydroxy-2,4-pentadienoate + Formate <=> 2-Hydroxymuconate semialdehyde + H2O (R02604, EC 3.7.1.9). Catalysed by 2-hydroxymuconate-semialdehyde hydrolase: AU15_09325, AU15_21085.
5. 2-Hydroxy-2,4-pentadienoate => 4-Hydroxy-2-oxopentanoate. 2-Hydroxy-2,4-pentadienoate + H2O <=> 4-Hydroxy-2-oxopentanoate (R02601, EC 4.2.1.80). Catalysed by 2-oxopent-4-enoate/cis-2-oxohex-4-enoate hydratase: AU15_21080.
6. 4-Hydroxy-2-oxopentanoate => Pyruvate + Acetaldehyde. Acetaldehyde + Pyruvate <=> 4-Hydroxy-2-oxopentanoate (R00750, EC 4.1.3.39). Catalysed by 4-hydroxy 2-oxovalerate aldolase: AU15_09340, AU15_21070.
7. Acetaldehyde => Acetyl-CoA. Acetaldehyde + CoA + NAD+ <=> Acetyl-CoA + NADH + H+ (R00228, EC 1.2.1.10). Catalysed by acetaldehyde dehydrogenase: AU15_09335.
8. New starting compound: 4-Methylcatechol => 2-Hydroxy-5-methyl-cis,cis-muconic semialdehyde. 4-Methylcatechol + Oxygen <=> 2-Hydroxy-5-methyl-cis,cis-muconic semialdehyde (R05295, EC 1.13.11.2). Catalysed by catechol 2,3-dioxygenase: AU15_22465.
9. 2-Hydroxy-5-methyl-cis,cis-muconic semialdehyde => 2-Hydroxy-5-methyl-cis,cis-muconate. 2-Hydroxy-5-methyl-cis,cis-muconic semialdehyde + NAD+ + H2O <=> 2-Hydroxy-5-methyl-cis,cis-muconate + NADH + H+ (R05353, EC 1.2.1.85). Catalysed by aminomuconate-semialdehyde/2-hydroxymuconate-6-semialdehyde dehydrogenase: AU15_09320, AU15_22425.
10. 2-Hydroxy-5-methyl-cis,cis-muconate <=> 2-Oxo-5-methyl-cis-muconate (R05389, EC 5.3.2.6). Catalysed by 4-oxalocrotonate tautomerase: AU15_09360, AU15_17605, AU15_21060, AU15_22105.
11. 2-Oxo-5-methyl-cis-muconate => 2-Hydroxy-cis-hex-2,4-dienoate. 2-Oxo-5-methyl-cis-muconate <=> 2-Hydroxy-cis-hex-2,4-dienoate + CO2 (R05374, EC 4.1.1.77). Catalysed by 2-oxo-3-hexenedioate decarboxylase: AU15_09345, AU15_21065, AU15_22100.
Alternative to steps 9-11: 2-Hydroxy-5-methyl-cis,cis-muconic semialdehyde => 2-Hydroxy-cis-hex-2,4-dienoate. 2-Hydroxy-5-methyl-cis,cis-muconic semialdehyde + H2O <=> Formate + 2-Hydroxy-cis-hex-2,4-dienoate (R05865, EC 3.7.1.9). Catalysed by 2-hydroxymuconate-semialdehyde hydrolase: AU15_09325, AU15_21085.
12. 2-Hydroxy-cis-hex-2,4-dienoate => 4-Hydroxy-2-oxohexanoic acid. 2-Hydroxy-cis-hex-2,4-dienoate + H2O <=> 4-Hydroxy-2-oxohexanoic acid (R05864, EC 4.2.1.132). Catalysed by 2-oxopent-4-enoate/cis-2-oxohex-4-enoate hydratase: AU15_21080.
13. 4-Hydroxy-2-oxohexanoic acid => Pyruvate + Propanal. Reaction R05298. No gene is listed for this step.
14. Propanal => Propanoyl-CoA. Reaction R09097. No gene is listed for this step.

Reaction sequence 2 (genes listed for only part of it):
1. Benzoate => (1R,6S)-1,6-Dihydroxycyclohexa-2,4-diene-1-carboxylate. Benzoate + NADH + H+ + Oxygen <=> (1R,6S)-1,6-Dihydroxycyclohexa-2,4-diene-1-carboxylate + NAD+ (R05621, EC 1.14.12.10). Catalysed by benzoate/toluate 1,2-dioxygenase subunit alpha: AU15_22115; benzoate/toluate 1,2-dioxygenase subunit beta: AU15_22120; benzoate/toluate 1,2-dioxygenase reductase component: AU15_22125.
2. (1R,6S)-1,6-Dihydroxycyclohexa-2,4-diene-1-carboxylate => Catechol. Reaction R00813. No gene is listed for this step.
3. New starting compound: Toluate => cis-1,2-Dihydroxy-4-methylcyclohexa-3,5-diene-1-carboxylate. Toluate + Oxygen + NADH + H+ <=> cis-1,2-Dihydroxy-4-methylcyclohexa-3,5-diene-1-carboxylate + NAD+ (R05290, EC 1.14.12.-). Catalysed by benzoate/toluate 1,2-dioxygenase subunit alpha: AU15_22115; benzoate/toluate 1,2-dioxygenase subunit beta: AU15_22120; benzoate/toluate 1,2-dioxygenase reductase component: AU15_22125.
4. cis-1,2-Dihydroxy-4-methylcyclohexa-3,5-diene-1-carboxylate => 4-Methylcatechol. Reaction R05292. No gene is listed for this step.
5. New starting compound: o-Toluate => 1,2-Dihydroxy-6-methylcyclohexa-3,5-dienecarboxylate. o-Toluate + Oxygen + NADH + H+ <=> 1,2-Dihydroxy-6-methylcyclohexa-3,5-dienecarboxylate + NAD+ (R05428, EC 1.14.12.-). Catalysed by benzoate/toluate 1,2-dioxygenase subunit alpha: AU15_22115; benzoate/toluate 1,2-dioxygenase subunit beta: AU15_22120; benzoate/toluate 1,2-dioxygenase reductase component: AU15_22125.
6. 1,2-Dihydroxy-6-methylcyclohexa-3,5-dienecarboxylate => 2,3-Dihydroxytoluene. Reaction R05314. No gene is listed for this step.
7. New starting compound: m-Methylbenzoate => 1,6-Dihydroxy-5-methylcyclohexa-2,4-dienecarboxylate. m-Methylbenzoate + NADH + Oxygen + H+ <=> 1,6-Dihydroxy-5-methylcyclohexa-2,4-dienecarboxylate + NAD+ (R05665, EC 1.14.12.-). Catalysed by benzoate/toluate 1,2-dioxygenase subunit alpha: AU15_22115; benzoate/toluate 1,2-dioxygenase subunit beta: AU15_22120; benzoate/toluate 1,2-dioxygenase reductase component: AU15_22125.
8. 1,6-Dihydroxy-5-methylcyclohexa-2,4-dienecarboxylate => 2,3-Dihydroxytoluene. Reaction R05309. No gene is listed for this step.

Further reactions:
trans-Cinnamate => cis-3-(3-Carboxyethenyl)-3,5-cyclohexadiene-1,2-diol. trans-Cinnamate + Oxygen + NADH + H+ <=> cis-3-(3-Carboxyethenyl)-3,5-cyclohexadiene-1,2-diol + NAD+ (R06783, EC 1.14.12.19). Catalysed by 3-phenylpropionate/trans-cinnamate dioxygenase ferredoxin reductase component: AU15_21460.
Toluene => Benzyl alcohol. Benzyl alcohol + 2 Oxidized ferredoxin + H2O <=> Toluene + Oxygen + 2 Reduced ferredoxin + 2 H+ (R02550, EC 1.14.13.-). Catalysed by toluene monooxygenase system protein A: AU15_20735; toluene monooxygenase system protein B: AU15_20740; toluene monooxygenase system protein D: AU15_20750; toluene monooxygenase system protein E: AU15_20755; toluene monooxygenase electron transfer component: AU15_20760.
Benzene => Phenol. Benzene + Oxygen + NADH + H+ <=> Phenol + NAD+ + H2O (R10042, EC 1.14.13.244). Catalysed by phenol/toluene 2-monooxygenase (NADH) P1/A1: AU15_09285, AU15_20710; phenol/toluene 2-monooxygenase (NADH) P2/A2: AU15_09290, AU15_20705; phenol/toluene 2-monooxygenase (NADH) P4/A4: AU15_20695; phenol/toluene 2-monooxygenase (NADH) P5/A5: AU15_09305, AU15_20690; phenol/toluene 2-monooxygenase (NADH) P0/A0: AU15_09280, AU15_20715.
Phenol => Catechol. Phenol + Oxygen + NADH + H+ <=> Catechol + NAD+ + H2O (R10043, EC 1.14.13.244). Catalysed by phenol/toluene 2-monooxygenase (NADH) P1/A1: AU15_09285, AU15_20710; phenol/toluene 2-monooxygenase (NADH) P2/A2: AU15_09290, AU15_20705; phenol/toluene 2-monooxygenase (NADH) P4/A4: AU15_20695; phenol/toluene 2-monooxygenase (NADH) P5/A5: AU15_09305, AU15_20690; phenol/toluene 2-monooxygenase (NADH) P0/A0: AU15_09280, AU15_20715.
2-Oxocyclohexane-1-carbonyl-CoA => Pimeloyl-CoA. 2-Oxocyclohexane-1-carbonyl-CoA + H2O <=> Pimeloyl-CoA (R05592, EC 3.1.2.-). Catalysed by 2-ketocyclohexanecarboxyl-CoA hydrolase: AU15_21955.
Toluate => cis-1,2-Dihydroxy-4-methylcyclohexa-3,5-diene-1-carboxylate. Toluate + Oxygen + NADPH + H+ <=> cis-1,2-Dihydroxy-4-methylcyclohexa-3,5-diene-1-carboxylate + NADP+ (R05291, EC 1.14.12.-). Catalysed by benzoate/toluate 1,2-dioxygenase subunit alpha: AU15_22115; benzoate/toluate 1,2-dioxygenase subunit beta: AU15_22120; benzoate/toluate 1,2-dioxygenase reductase component: AU15_22125.
Benzoate => (1R,6S)-1,6-Dihydroxycyclohexa-2,4-diene-1-carboxylate. Benzoate + NADPH + H+ + Oxygen <=> (1R,6S)-1,6-Dihydroxycyclohexa-2,4-diene-1-carboxylate + NADP+ (R05622, EC 1.14.12.10). Catalysed by benzoate/toluate 1,2-dioxygenase subunit alpha: AU15_22115; benzoate/toluate 1,2-dioxygenase subunit beta: AU15_22120; benzoate/toluate 1,2-dioxygenase reductase component: AU15_22125.
2,3-Dihydroxytoluene => 2-Hydroxy-6-keto-2,4-heptadienoate. 2,3-Dihydroxytoluene + Oxygen <=> 2-Hydroxy-6-keto-2,4-heptadienoate (R04089, EC 1.13.11.2). Catalysed by catechol 2,3-dioxygenase: AU15_22465.
Toluene => o-Cresol. Toluene + Oxygen + NADH + H+ <=> o-Cresol + NAD+ + H2O (R03560, EC 1.14.13.243). Catalysed by phenol/toluene 2-monooxygenase (NADH) P1/A1: AU15_09285, AU15_20710; phenol/toluene 2-monooxygenase (NADH) P2/A2: AU15_09290, AU15_20705; phenol/toluene 2-monooxygenase (NADH) P4/A4: AU15_20695; phenol/toluene 2-monooxygenase (NADH) P5/A5: AU15_09305, AU15_20690; phenol/toluene 2-monooxygenase (NADH) P0/A0: AU15_09280, AU15_20715.
o-Cresol => 2,3-Dihydroxytoluene. o-Cresol + Oxygen + NADH + H+ <=> 2,3-Dihydroxytoluene + NAD+ + H2O (R03608, EC 1.14.13.243). Catalysed by phenol/toluene 2-monooxygenase (NADH) P1/A1: AU15_09285, AU15_20710; phenol/toluene 2-monooxygenase (NADH) P2/A2: AU15_09290, AU15_20705; phenol/toluene 2-monooxygenase (NADH) P4/A4: AU15_20695; phenol/toluene 2-monooxygenase (NADH) P5/A5: AU15_09305, AU15_20690; phenol/toluene 2-monooxygenase (NADH) P0/A0: AU15_09280, AU15_20715.
Toluene => 3-Cresol. Toluene + Oxygen + NADPH + H+ <=> 3-Cresol + NADP+ + H2O (R03562, EC 1.14.13.-). Catalysed by toluene monooxygenase system protein A: AU15_20735; toluene monooxygenase system protein B: AU15_20740; toluene monooxygenase system protein D: AU15_20750; toluene monooxygenase system protein E: AU15_20755; toluene monooxygenase electron transfer component: AU15_20760.
Toluene => 4-Cresol. Toluene + NADH + H+ + Oxygen <=> 4-Cresol + NAD+ + H2O (R05666, EC 1.14.13.236). Catalysed by toluene monooxygenase system protein A: AU15_20735; toluene monooxygenase system protein B: AU15_20740; toluene monooxygenase system protein D: AU15_20750; toluene monooxygenase system protein E: AU15_20755; toluene monooxygenase electron transfer component: AU15_20760.
Phenol => 4-Hydroxybenzoate. 4-Hydroxybenzoate <=> Phenol + CO2 (R01238, EC 4.1.1.61). Catalysed by flavin prenyltransferase: AU15_08570.
3-Vinylcatechol => 2-Hydroxy-6-oxoocta-2,4,7-trienoate. 3-Vinylcatechol + Oxygen <=> 2-Hydroxy-6-oxoocta-2,4,7-trienoate (R05404, EC 1.13.11.2). Catalysed by catechol 2,3-dioxygenase: AU15_22465.
2-Hydroxy-6-oxoocta-2,4,7-trienoate => Acrylic acid + 2-Hydroxy-2,4-pentadienoate. 2-Hydroxy-6-oxoocta-2,4,7-trienoate + H2O <=> 2-Hydroxy-2,4-pentadienoate + Acrylic acid (R05362, EC 3.7.1.9). Catalysed by 2-hydroxymuconate-semialdehyde hydrolase: AU15_09325, AU15_21085.
2,4-Dichlorophenoxyacetate => 2,4-Dichlorophenol. 2,4-Dichlorophenoxyacetate + 2-Oxoglutarate + Oxygen <=> 2,4-Dichlorophenol + Glyoxylate + Succinate + CO2 (R05419, EC 1.14.11.-). Catalysed by 2,4-dichlorophenoxyacetate dioxygenase: AU15_03995.
4-Chlorophenoxyacetate => 4-Chlorophenol. 4-Chlorophenoxyacetate + 2-Oxoglutarate + Oxygen <=> 4-Chlorophenol + Glyoxylate + Succinate + CO2 (R05493, EC 1.14.11.-). Catalysed by 2,4-dichlorophenoxyacetate dioxygenase: AU15_03995.
Phenylpropanoate => cis-3-(Carboxy-ethyl)-3,5-cyclo-hexadiene-1,2-diol. Phenylpropanoate + Oxygen + NADH + H+ <=> cis-3-(Carboxy-ethyl)-3,5-cyclo-hexadiene-1,2-diol + NAD+ (R06782, EC 1.14.12.19). Catalysed by 3-phenylpropionate/trans-cinnamate dioxygenase ferredoxin reductase component: AU15_21460.
1-Hydroxymethylnaphthalene => 1-Naphthaldehyde. 1-Hydroxymethylnaphthalene + NAD+ <=> 1-Naphthaldehyde + NADH + H+ (R06917, EC 1.1.1.1). Catalysed by S-(hydroxymethyl)glutathione dehydrogenase / alcohol dehydrogenase: AU15_09395.
(2-Naphthyl)methanol => 2-Naphthaldehyde. (2-Naphthyl)methanol + NAD+ <=> 2-Naphthaldehyde + NADH + H+ (R06927, EC 1.1.1.1). Catalysed by S-(hydroxymethyl)glutathione dehydrogenase / alcohol dehydrogenase: AU15_09395.
2-Fluorobenzoate => 6-Fluorocyclohexadiene-cis,cis-1,2-diol-1-carboxylate. 2-Fluorobenzoate + NADH + H+ + Oxygen <=> 6-Fluorocyclohexadiene-cis,cis-1,2-diol-1-carboxylate + NAD+ (R08101, EC 1.14.12.10). Catalysed by benzoate/toluate 1,2-dioxygenase subunit alpha: AU15_22115; benzoate/toluate 1,2-dioxygenase subunit beta: AU15_22120; benzoate/toluate 1,2-dioxygenase reductase component: AU15_22125.
3-Fluorobenzoate => 5-Fluorocyclohexadiene-cis,cis-1,2-diol-1-carboxylate. 3-Fluorobenzoate + NADH + H+ + Oxygen <=> 5-Fluorocyclohexadiene-cis,cis-1,2-diol-1-carboxylate + NAD+ (R08109, EC 1.14.12.10). Catalysed by benzoate/toluate 1,2-dioxygenase subunit alpha: AU15_22115; benzoate/toluate 1,2-dioxygenase subunit beta: AU15_22120; benzoate/toluate 1,2-dioxygenase reductase component: AU15_22125.
4-Fluorobenzoate => 4-Fluorocyclohexadiene-cis,cis-1,2-diol-1-carboxylate. 4-Fluorobenzoate + NADH + H+ + Oxygen <=> 4-Fluorocyclohexadiene-cis,cis-1,2-diol-1-carboxylate + NAD+ (R08110, EC 1.14.12.10). Catalysed by benzoate/toluate 1,2-dioxygenase subunit alpha: AU15_22115; benzoate/toluate 1,2-dioxygenase subunit beta: AU15_22120; benzoate/toluate 1,2-dioxygenase reductase component: AU15_22125.

The pathway described above: Degradation of aromatic compounds - Marinobacter salarius
KEGG pathway msr01220
Class: Pathway map

Modules complete in this genome:
Catechol meta-cleavage, catechol => acetyl-CoA / 4-methylcatechol => propanoyl-CoA (M00569)
